Phospholipid Biosynthesis CL(19:0cycw7/18:1(9Z)/14:0/18:1(9Z)) (SMP0001431, PW001415)

Organism: Escherichia coli
Category: Metabolite Pathway / Metabolic

Summary
Phospholipids are membrane components in E. coli. The major phospholipids of E. coli are phosphatidylethanolamine, phosphatidylglycerol, and cardiolipin. All phospholipids contain sn-glycerol-3-phosphate esterified with fatty acids at the sn-1 and sn-2 positions. The reaction starts from a glycerone phosphate (dihydroxyacetone phosphate) produced in glycolysis. The glycerone phosphate is transformed into an sn-glycerol 3-phosphate (glycerol 3 phosphate) by NADPH-driven glycerol-3-phosphate dehydrogenase. sn-Glycerol 3-phosphate is transformed to a 1-acyl-sn-glycerol 3-phosphate (lysophosphatidic acid). This can be achieved by an sn-glycerol-3-phosphate acyltransferase that interacts either with a long-chain acyl-CoA or with an acyl-[acp]. The 1-acyl-sn-glycerol 3-phosphate is transformed into a 1,2-diacyl-sn-glycerol 3-phosphate (phosphatidic acid) through a 1-acylglycerol-3-phosphate O-acyltransferase. This compound is then converted into a CPD-diacylglycerol through a CTP phosphatidate cytididyltransferase. CPD-diacylglycerol can be transformed either into an L-1-phosphatidylserine or an L-1-phosphatidylglycerol-phosphate through a phosphatidylserine synthase or a phosphatidylglycerophosphate synthase, respectively. The L-1-phosphatidylserine transforms into L-1-phosphatidylethanolamine through a phosphatidylserine decarboxylase. On the other hand, L-1-phosphatidylglycerol-phosphate gets transformed into an L-1-phosphatidyl-glycerol through a phosphatidylglycerophosphatase. These 2 products combine to produce a cardiolipin and an ethanolamine. The L-1 phosphatidyl-glycerol can also interact with cardiolipin synthase resulting in a glycerol and a cardiolipin.

Proteins
1-acyl-sn-glycerol-3-phosphate acyltransferase (plsC, P26647); Glycerol-3-phosphate dehydrogenase [NAD(P)+] (gpsA, P0A6S7); Phosphatidylglycerophosphatase A (pgpA, P18200); CDP-diacylglycerol--serine O-phosphatidyltransferase (pssA, P23830); Acyl carrier protein (acpP, P0A6A8); Glycerol-3-phosphate acyltransferase (plsB, P0A7A7); CDP-diacylglycerol--glycerol-3-phosphate 3-phosphatidyltransferase (pgsA, P0ABF8); cardiolipin synthase c (clsC, P75919); Phosphatidate cytidylyltransferase (cdsA, P0ABG1); Phosphatidylserine decarboxylase proenzyme (psd, P0A8K1); Phosphatidylglycerophosphatase B (pgpB, P0A924)

Metabolites
CDP-DG(14:0/18:1(9Z)); CDP-DG(19:0cycv8c/18:1(9Z)); CL(19:0cycv8c/18:1(9Z)/14:0/18:1(9Z)); Carbon dioxide; Coenzyme A; Cytidine monophosphate; Cytidine triphosphate; DG(14:0/18:1(9Z)/0:0); DG(19:0cycv8c/18:1(9Z)/0:0); DG(19:1(9Z)/18:1(9Z)/0:0); Dihydroxyacetone phosphate; Ethanolamine; Glycerol 3-phosphate; Hydrogen Ion; L-Serine; LPA(18:1(9Z)/0:0); NADP; NADPH; Octadecenoyl-CoA (N-C18:1CoA); PE(14:0/18:1(9Z)); PG(19:0cycv8c/18:1(9Z)); PGP(19:0cycv8c/18:1(9Z)); PS(14:0/18:1(9Z)); Phosphate; Pyrophosphate; Stearoyl-CoA; Water

Reactions
1. Cytidine triphosphate + DG(14:0/18:1(9Z)/0:0) + Hydrogen Ion => CDP-DG(14:0/18:1(9Z)) + Pyrophosphate; enzyme: Phosphatidate cytidylyltransferase (cdsA)
2. CDP-DG(14:0/18:1(9Z)) + L-Serine => Cytidine monophosphate + PS(14:0/18:1(9Z)) + Hydrogen Ion; enzyme: CDP-diacylglycerol--serine O-phosphatidyltransferase (pssA)
3. PS(14:0/18:1(9Z)) + Hydrogen Ion => Carbon dioxide + PE(14:0/18:1(9Z)); enzyme: Phosphatidylserine decarboxylase proenzyme (psd)
4. Dihydroxyacetone phosphate + Hydrogen Ion + NADPH => NADP + Glycerol 3-phosphate; enzyme: glycerol-3-phosphate dehydrogenase (aerobic) (gpsA); EC 1.1.1.94
5. Acyl carrier protein (acpP) + Glycerol 3-phosphate => Acyl carrier protein (acpP) + LPA(18:1(9Z)/0:0); enzyme: Glycerol-3-phosphate acyltransferase (plsB)
6. LPA(18:1(9Z)/0:0) + Stearoyl-CoA => Coenzyme A + DG(19:1(9Z)/18:1(9Z)/0:0); enzyme: 1-acyl-sn-glycerol-3-phosphate acyltransferase (plsC)
7. Acyl carrier protein (acpP) + LPA(18:1(9Z)/0:0) => Acyl carrier protein (acpP) + DG(19:1(9Z)/18:1(9Z)/0:0); enzyme: 1-acyl-sn-glycerol-3-phosphate acyltransferase (plsC)
8. Octadecenoyl-CoA (N-C18:1CoA) + Glycerol 3-phosphate => Coenzyme A + LPA(18:1(9Z)/0:0); enzyme: Glycerol-3-phosphate acyltransferase (plsB)
9. Cytidine triphosphate + Hydrogen Ion + 2 DG(19:0cycv8c/18:1(9Z)/0:0) => 2 CDP-DG(19:0cycv8c/18:1(9Z)) + Pyrophosphate; enzyme: Phosphatidate cytidylyltransferase (cdsA)
10. 2 CDP-DG(19:0cycv8c/18:1(9Z)) + Glycerol 3-phosphate => Cytidine monophosphate + Hydrogen Ion + 2 PGP(19:0cycv8c/18:1(9Z)); enzyme: CDP-diacylglycerol--glycerol-3-phosphate 3-phosphatidyltransferase (pgsA)
11. Water + PGP(19:0cycv8c/18:1(9Z)) => PG(19:0cycv8c/18:1(9Z)) + Phosphate; enzyme: phosphatidylglycerophosphatase (pgpB, pgpA)
12. PG(19:0cycv8c/18:1(9Z)) + PE(14:0/18:1(9Z)) => Ethanolamine + CL(19:0cycv8c/18:1(9Z)/14:0/18:1(9Z)); enzyme: cardiolipin synthase c (clsC); EC 2.7.8.-

Linked pathways
glycolysis and pyruvate dehydrogenase (SMP00807)

References
PMID 26443744, PMID 8041620, PMID 9278503, PMID 16738553, PMID 10074094, PMID 6251087, PMID 6997313, PMID 1557036, PMID 2995358, PMID 2002065, PMID 9205837, PMID 3042771, PMID 7610040, PMID 3003065, PMID 8195097, PMID 9097040, PMID 2846511, PMID 8940025